One subsystem of EcuniculiEC3 (maureencarey/paradigm), a genome-scale metabolic model of an organism or community that the file does not name: 3 reactions and 1 gene.
The model file names no subsystems; reactions are grouped by the subsystem or pathway that their identifiers have in BiGG, VMH, KEGG or MetaCyc, so a group may be only a fragment of its pathway.

1. E L-alanine-alpha-keto acid aminotransferase, EC 2.6.1.12
   L-Alanine + Oxaloacetate -> L-Aspartate + Pyruvate  (cytosol)
   KEGG R00400; MetaNetX MNXR96100

2. Asparagine synthase (glutamine-hydrolysing), EC 6.3.5.4
   L-Aspartate + ATP + L-Glutamine + H2O -> AMP + L-Asparagine + L-Glutamate + H+ + Diphosphate  (cytosol)
   Genes: AEWR_040770-t26_1-p1
   Rhea 12231, 12228; KEGG R00578; MetaNetX MNXR96059

3. Asparagine synthetase, EC 6.3.5.4, 6.3.1.1
   L-Aspartate + ATP + Ammonium -> AMP + L-Asparagine + H+ + Diphosphate  (cytosol)
   Rhea 11374, 11375; KEGG R00483; MetaNetX MNXR96060

Subsystem: Alanine and Aspartate Metabolism